SRR9206363.asm1 (Gibbons-Lab/2021_microbiome_course_data): Amino Acid Metabolism
Organism: an organism or community that the file does not name
54 reactions and 24 genes.
The model file names no subsystems; reactions are grouped by the subsystem or pathway that their identifiers have in BiGG, VMH, KEGG or MetaCyc, so a group may be only a fragment of its pathway.

1. 2-Acetolactate methylmutase (2ACLMM)
   (S)-2-Acetolactate → 2-Oxo-3-hydroxyisovalerate  (cytosol)
   Genes: k141_42_140

2. (R)-2,3-Dihydroxy-3-methylbutanoate:NADP+ oxidoreductase (KARA4)
   (R)-2,3-Dihydroxy-3-methylbutanoate + NADP+ ⇌ 2-Oxo-3-hydroxyisovalerate + H+ + NADPH  (cytosol)
   Genes: k141_42_140

3. 2 methylbutanal dehydrogenase acid forming (2MBALDH)
   2 methylbutyraldehyde + H2O + NAD+ ⇌ 2 methyl butanoic acid + 2 H+ + NADH  (cytosol)

4. 2 methylbutanoic acid transport H symport (2MBAt6)
   2 methyl butanoic acid [cytosol] + H+ [cytosol] ⇌ 2 methyl butanoic acid [extracellular space] + H+ [extracellular space]

5. Acetolactate synthase (ACLS_b), EC 2.2.1.6
   (S)-2-Acetolactate + Thiamine diphosphate ⇌ Hydroxy ethyl Thiamin diphosphate + Pyruvate  (cytosol)
   Genes: k141_42_143

6. O3-Acetyl-L-serine acetate-lyase (adding hydrogen sulfide) (ACSERHS)
   O-Acetyl-L-serine + Reduced thioredoxin + Thiosulfate → Acetate + L-Cysteine + Sulfite + Oxidized thioredoxin + H+  (cytosol)
   Genes: k141_23_32

7. Aspartate transaminase (ASPTA4)
   2-Oxoglutarate + L-Cysteine → L-Glutamate + Mercaptopyruvate  (cytosol)
   Genes: k141_71_6

8. Aminopeptidase (AMPEP5)
   Ala L glu L + H2O ⇌ L-Alanine + L-Glutamate  (cytosol)
   Genes: k141_42_74

9. L-alanine dehydrogenase (ALAD_L), EC 1.4.1.1
   L-Alanine + H2O + NAD+ → H+ + NADH + Ammonium + Pyruvate  (cytosol)
   Genes: k141_33_14
   Rhea 18405, 18406; KEGG R00396; MetaNetX MNXR95687

10. Aminopeptidase (AMPEP12)
   Ala-Gln + H2O ⇌ L-Alanine + L-Glutamine  (cytosol)
   Genes: k141_42_74

11. Aminopeptidase (AMPEP13)
   Ala L asp L + H2O ⇌ L-Alanine + L-Aspartate  (cytosol)
   Genes: k141_42_74

12. Aminopeptidase (AMPEP14)
   H2O + H+ + Met L ala L C8H16N2O3S ⇌ L-Alanine + L-Methionine  (cytosol)
   Genes: k141_42_74

13. Aminopeptidase (AMPEP2)
   Ala-L-Thr-L + H2O ⇌ L-Alanine + L-Threonine  (cytosol)
   Genes: k141_42_74

14. Aminopeptidase (AMPEP4)
   L-alanylglycine + H2O ⇌ L-Alanine + Glycine  (cytosol)
   Genes: k141_42_74

15. Aminopeptidase (AMPEP6)
   Ala-Leu + H2O ⇌ L-Alanine + L-Leucine  (cytosol)
   Genes: k141_42_74

16. Aminopeptidase (AMPEP7)
   Ala-His + H2O ⇌ L-Alanine + L-Histidine  (cytosol)
   Genes: k141_42_74

17. Gly-Leu aminopeptidase (GLYLEUAP)
   Gly-Leu + H2O ⇌ Glycine + L-Leucine + H+  (cytosol)
   Genes: k141_42_74

18. Aminopeptidase (AMPEP1)
   Gly asn L + H2O ⇌ L-Asparagine + Glycine  (cytosol)
   Genes: k141_42_74

19. Aminopeptidase (AMPEP10)
   Gly asp L + H2O ⇌ L-Aspartate + Glycine  (cytosol)
   Genes: k141_42_74

20. Argininosuccinate synthase, reversible (ARGSS2)
   L-Aspartate + ATP + L-Citrulline → AMP + N(omega)-(L-Arginino)succinate + Diphosphate + H+  (cytosol)
   Genes: k141_101_61

21. L-Aspartate 2-oxoglutarate aminotransferase (LASP2OA)
   L-Arogenate + Oxaloacetate ⇌ L-Aspartate + Prephenate + H+  (cytosol)
   Genes: k141_78_103

22. Aminopeptidase (AMPEP3)
   Gly-Gln + H2O ⇌ L-Glutamine + Glycine  (cytosol)
   Genes: k141_42_74

23. Carbamoyl-phosphate synthase (glutamine-hydrolysing) (CBPS_1)
   2 ATP + L-Glutamine + H2O + Bicarbonate → 2 ADP + Carbamoyl phosphate + L-Glutamate + 2 H+ + Phosphate  (cytosol)
   Genes: k141_78_113 and k141_78_114

24. Aminopeptidase (AMPEP8)
   Gly glu L + H2O ⇌ L-Glutamate + Glycine  (cytosol)
   Genes: k141_42_74

25. Aminopeptidase (AMPEP9)
   Gly-Met + H2O ⇌ Glycine + L-Methionine  (cytosol)
   Genes: k141_42_74

26. Gly-Cys aminopeptidase (GLYCYSAP)
   Gly-Cys + H2O ⇌ L-Cysteine + Glycine + H+  (cytosol)
   Genes: k141_42_74

27. Gly-Phe aminopeptidase (GLYPHEAP)
   Gly-Phe + H2O ⇌ Glycine + L-Phenylalanine + H+  (cytosol)
   Genes: k141_42_74

28. Gly-Try aminopeptidase (GLYTYRAP)
   Gly-Tyr + H2O ⇌ Glycine + L-Tyrosine + H+  (cytosol)
   Genes: k141_42_74

29. Aminopeptidase (AMPEP11)
   Gly pro L C7H12N2O3 + H2O → Glycine + H+ + L-Proline  (cytosol)
   Genes: k141_42_74

30. Aminopeptidase (AMPEP16)
   H2O + Lysine-glutamine-glycine tripeptide → L-Glutamate + Glycine + L-Lysine  (cytosol)
   Genes: k141_42_74

31. Aminopeptidase (AMPEP17)
   Glycine-glycine-glutamine tripeptide + H2O → L-Glutamine + 2 Glycine  (cytosol)
   Genes: k141_42_74

32. Aminopeptidase (AMPEP18)
   H2O + Serine-glutamine-glycine tripeptide → L-Glutamate + Glycine + L-Serine  (cytosol)
   Genes: k141_42_74

33. Aspartate-semialdehyde dehydrogenase (ASAD_1)
   4-Phospho-L-aspartate + NADPH + H+ ⇌ L-Aspartate 4-semialdehyde + NADP+ + Phosphate  (cytosol)
   Genes: k141_101_188

34. Carboxyspermidine dehydrogenase (CSPMDDH), EC 1.5.1.43
   L-Aspartate 4-semialdehyde + H+ + NADPH + Putrescine → Carboxyspermidine + H2O + NADP+  (cytosol)
   Genes: k141_49_75
   Rhea 34111, 34112; KEGG R09079; MetaNetX MNXR96936

35. Carboxynorspermidine decarboxylase (CSPMDDC), EC 4.1.1.96
   Carboxyspermidine + H+ → CO2 + Spermidine  (cytosol)
   Genes: k141_78_272
   Rhea 34095, 34096; KEGG R09081; MetaNetX MNXR96935

36. Chorismate synthase (CHORS_1)
   5-O-(1-Carboxyvinyl)-3-phosphoshikimate → Chorismate + Phosphate  (cytosol)
   Genes: k141_42_150

37. Cystathionine gamma-lyase (CYSGL)
   O-Acetyl-L-serine + L-Homocysteine → Acetate + L-Cystathionine + H+  (cytosol)
   Genes: k141_87_28

38. 3-deoxy-D-arabino-heptulosonate 7-phosphate synthetase (DDPA_1)
   D-Erythrose 4-phosphate + H2O + Phosphoenolpyruvate → 2-Dehydro-3-deoxy-D-arabino-heptonate 7-phosphate + Phosphate  (cytosol)
   Genes: k141_102_213

39. Homocitrate synthase (HCITS)
   Acetyl-CoA + 2-Oxoglutarate + H2O + 2 H+ → CoA + 2 Hydroxybutane 1 2 4 tricarboxylate C7H7O7  (cytosol)
   Genes: k141_38_2 or k141_38_5
   MetaNetX MNXR100572

40. 3-isopropylmalate dehydrogenase (IPMD_1)
   3-Carboxy-2-hydroxy-4-methylpentanoate + NAD+ → (2S)-2-isopropyl-3-oxosuccinate + H+ + NADH  (cytosol)
   Genes: k141_38_6

41. (2S)-2-isopropyl-3-oxosuccinate decarboxylation (spontaneous) (IPMD2)
   (2S)-2-isopropyl-3-oxosuccinate + H+ → 4-Methyl-2-oxopentanoate + CO2  (cytosol)

42. LL-diaminopimelate aminotransferase (LDAPAT), EC 2.6.1.83
   LL-2,6-Diaminoheptanedioate + 2-Oxoglutarate → L-Glutamate + H2O + H+ + 2,3,4,5-Tetrahydrodipicolinate  (cytosol)
   Genes: k141_78_103
   Rhea 23988, 23989; KEGG R07613; MetaNetX MNXR97144

43. L-Histidinol NAD oxidoreductase (LHISO)
   L-Histidinol + NAD+ → H+ + L-Histidinal + NADH  (cytosol)
   Genes: k141_68_37

44. L-Histidinal NAD oxidoreductase (LHIST)
   H2O + L-Histidinal + NAD+ → 2 H+ + L-Histidine + NADH  (cytosol)
   Genes: k141_68_37

45. Phosphoribosyl-ATP pyrophosphatase (PRATPP_1)
   H2O + 1-(5-Phosphoribosyl)-ATP → Diphosphate + 1-(5-Phosphoribosyl)-AMP + H+  (cytosol)
   Genes: k141_41_22

46. 2 oxobutanoyl coa phosphotransacetylation (PTAILE)
   2-Methylbutanoyl-CoA + Phosphate → 2 methylbutanoyl p + CoA  (cytosol)
   Genes: k141_101_161

47. 2 methylbutanoyl p acyl kinase (ACKILE)
   2 methylbutanoyl p + ADP → 2 methyl butanoic acid + ATP  (cytosol)
   Genes: k141_101_160

48. Isovaleryl coa phosphotransacetylation (PTALEU)
   Isovaleryl-CoA + Phosphate → CoA + Isovaleryl phosphate  (cytosol)
   Genes: k141_101_161

49. Isovaleryl p acyl kinase (ACKLEU)
   ADP + Isovaleryl phosphate → 3 methylbutanoic acid + ATP  (cytosol)
   Genes: k141_101_160

50. Isobutyryl phosphotransacetylase (PTAVAL)
   Isobutyryl-CoA + Phosphate → CoA + Isobutyryl phosphate  (cytosol)
   Genes: k141_101_161

51. Isobutyryl p acyl kinase (ACKVAL)
   ADP + Isobutyryl phosphate → 2 methylpropanoic acid + ATP  (cytosol)
   Genes: k141_101_160

52. 2 methylpropanoic acid transport H symport (2MPAt6)
   2 methylpropanoic acid [cytosol] + H+ [cytosol] ⇌ 2 methylpropanoic acid [extracellular space] + H+ [extracellular space]

53. Shikimate kinase (SHKK_1)
   ATP + Shikimate → ADP + Shikimate 5-phosphate + H+  (cytosol)
   Genes: k141_106_79

54. Phosphoserine:homoserine phosphotransferase (STPT1)
   L-Homoserine + O-Phospho-L-serine → O-Phospho-L-homoserine + L-Serine  (cytosol)
   MetaNetX MNXR104599